Organism: Homo sapiens
Category: Metabolite Pathway / Metabolic

## Description
A triglyceride (TG, triacylglycerol, TAG, or triacylglyceride) is an ester derived from glycerol and three fatty acids. Triglycerides are the main constituents of body fat in humans and other animals, as well as vegetable fat. They are also present in the blood to enable the bidirectional transference of adipose fat and blood glucose from the liver, and are a major component of human skin oils. (Wikipedia) De novo biosynthesis of triglycerides is also known as the phosphatidic acid pathway, and it is mainly associated with the liver and adipose tissue. All membrane-localized enzymes are coloured dark green in the image. First, dihydroxyacetone phosphate (or glycerone phosphate) from glycolysis is used by the cytosolic enzyme glycerol-3-phosphate dehydrogenase [NAD(+)] to synthesize sn-glycerol 3-phosphate. Second, the mitochondrial outer membrane enzyme glycerol-3-phosphate acyltransferase esterifies an acyl-group to the sn-1 position of sn-glycerol 3-phosphate to form 1-acyl-sn-glycerol 3-phosphate (lysophosphatidic acid or LPA). The next three steps are localized to the endoplasmic reticulum membrane. The enzyme 1-acyl-sn-glycerol-3-phosphate acyltransferase converts LPA into phosphatidic acid (1,2-diacyl-sn-glycerol 3-phosphate) by esterifying an acyl-group to the sn-2 position of the glycerol backbone. Next, magnesium-dependent phosphatidate phosphatase catalyzes the conversion of phosphatidic acid into diacylglycerol. Last, the enzyme diacylglycerol O-acyltransferase synthesizes triacylglycerol from diacylglycerol and a fatty acyl-CoA.

## Reactions and transport
1. NADH + Dihydroxyacetone phosphate + Hydrogen Ion => NAD + Glycerol 3-phosphate; enzyme: Glycerol-3-phosphate dehydrogenase [NAD(+)], cytoplasmic (GPD1)
2. Glycerol 3-phosphate + cis-Vaccenoyl-CoA => Coenzyme A + LPA(18:1(11Z)/0:0); enzyme: Glycerol-3-phosphate acyltransferase 1, mitochondrial (GPAM)
3. Docosadienoyl-CoA + LPA(18:1(11Z)/0:0) => Coenzyme A + PA(18:1(11Z)/22:2(13Z,16Z)); enzyme: 1-acyl-sn-glycerol-3-phosphate acyltransferase alpha (AGPAT1)
4. PA(18:1(11Z)/22:2(13Z,16Z)) + Water => DG(18:1(11Z)/22:2(13Z,16Z)/0:0) + Phosphate; enzyme: Phosphatidate phosphatase LPIN1 (LPIN1)
5. DG(18:1(11Z)/22:2(13Z,16Z)/0:0) + Eicosapentaenoyl-CoA => Coenzyme A + TG(18:1(11Z)/22:2(13Z,16Z)/20:5(5Z,8Z,11Z,14Z,17Z)); enzyme: Diacylglycerol O-acyltransferase 1 (DGAT1)

## Linked pathways
Glycolysis via Dihydroxyacetone phosphate

## Proteins
Glycerol-3-phosphate acyltransferase 1, mitochondrial (GPAM, Q9HCL2); Glycerol-3-phosphate dehydrogenase [NAD(+)], cytoplasmic (GPD1, P21695); 1-acyl-sn-glycerol-3-phosphate acyltransferase alpha (AGPAT1, Q99943); Diacylglycerol O-acyltransferase 1 (DGAT1, O75907); Phosphatidate phosphatase LPIN1 (LPIN1, Q14693)

## Metabolites
Coenzyme A; DG(18:1(11Z)/22:2(13Z,16Z)/0:0); Dihydroxyacetone phosphate; Docosadienoyl-CoA; Eicosapentaenoyl-CoA; Glycerol 3-phosphate; Hydrogen Ion; LPA(18:1(11Z)/0:0); NAD; NADH; PA(18:1(11Z)/22:2(13Z,16Z)); Phosphate; TG(18:1(11Z)/22:2(13Z,16Z)/20:5(5Z,8Z,11Z,14Z,17Z)); Water; cis-Vaccenoyl-CoA

## References
PMID 18238778, PMID 21873652, PMID 16214399, PMID 8944226, PMID 24549054, PMID 7772607, PMID 14702039, PMID 17974005

Pathway: De Novo Triacylglycerol Biosynthesis TG(18:1(11Z)/22:2(13Z,16Z)/20:5(5Z,8Z,11Z,14Z,17Z)) (SMP0021990, PW022865)